One subsystem of 504 (emmaatlls/git_repository_emma), a genome-scale metabolic model of an organism or community that the file does not name: 6 reactions and 3 genes.
The model file names no subsystems; reactions are grouped by the subsystem or pathway that their identifiers have in BiGG, VMH, KEGG or MetaCyc, so a group may be only a fragment of its pathway.

reaction | equation | compartment | EC | gene rule | PMID
Nicotinic acid 6 Hydroxylase | Nicotinate + 0.5 O2 => 6-Hydroxynicotinate | cytosol | - | BJFLDI_03300 and BJFLDI_04605 | -
6 hydroxynicotinic acid monooxygenase | 6-Hydroxynicotinate + 2 H+ + NADH + O2 => CO2 + 2,5-Dihydroxypyridine + H2O + NAD+ | cytosol | 1.14.13.114 | - | -
2 5 dihydroxypyridine dioxygenase | 2,5-Dihydroxypyridine + O2 => H+ + N-Formyl maleamic acid | cytosol | 1.13.11.9 | - | -
N Formyl maleate deformylase | H2O + N-Formyl maleamic acid => Formate + H+ + Maleamate | cytosol | 3.5.1.106 | - | -
Pyrazinamidase | H2O + Maleamate => Maleate + Ammonium | cytosol | 3.5.1.107 | BJFLDI_04916 | -
Maleate cis trans isomerase | Maleate <=> Fumarate | cytosol | 5.2.1.1 | - | -

Genes: BJFLDI_03300, BJFLDI_04605, BJFLDI_04916

Subsystem: Aromatic Compounds Degradation, Nicotinic acid pathway